Corynebacterium_glutamicum_ATCC_13032_SEED_model (yw595/SEED): Pentose phosphate pathway
Organism: Corynebacterium glutamicum ATCC 13032
5 reactions and 4 genes.

- Glyceraldehyde3-phosphate + Sedoheptulose7-phosphate <-> D-fructose-6-phosphate + D-Erythrose4-phosphate in the cytosol. Sedoheptulose-7-phosphate:D-glyceraldehyde-3-phosphate (EC 2.2.1.2), encoded by peg.2011.
- D-fructose-6-phosphate + Glyceraldehyde3-phosphate <-> D-Xylulose5-phosphate + D-Erythrose4-phosphate in the cytosol. D-Fructose 6-phosphate:D-glyceraldehyde-3-phosphate glycolaldehyde (EC 2.2.1.1), encoded by peg.2010.
- D-Ribulose5-phosphate <-> D-Xylulose5-phosphate in the cytosol. D-Ribulose-5-phosphate 3-epimerase (EC 5.1.3.1), encoded by peg.2082.
- Glyceraldehyde3-phosphate + Sedoheptulose7-phosphate <-> ribose-5-phosphate + D-Xylulose5-phosphate in the cytosol. Sedoheptulose-7-phosphate:D-glyceraldehyde-3-phosphate (EC 2.2.1.1), encoded by peg.2010.
- NADP + beta-D-Glucose 6-phosphate <-> NADPH + H+ + 6-phospho-D-glucono-1-5-lactone in the cytosol. beta-D-Glucose-6-phosphate:NADP+ 1-oxoreductase (EC 1.1.1.49), encoded by peg.2012.